Plant polysaccharide degradation in Enterococcus faecium E1590
Subsystem of AGORA2 Enterococcus faecium E1590, a genome-scale metabolic model of Enterococcus faecium E1590, version 2.01. It holds 8 reactions and 8 genes.

1. arabinotriose arabinosidase (ARABASE3e), EC 3.2.1.55
   Arabinotriose + 2 H2O -> 3 L-arabinose  (extracellular space)
   Genes: OIE_RS17395 or OIE_RS17370
   MetaNetX MNXR80461

2. Beta-2-1 fructan degradation, extracellular (KESTOASEe), EC 3.2.1.65
   2 H2O + Kestose (2 fru, 1 glc inulin-type fructo-oligosaccharide) -> 2 D-Fructose + D-glucose  (extracellular space)

3. Beta-2-1 fructan degradation, extracellular (KESTOPTASEe), EC 3.2.1.65
   4 H2O + Kestopentaose (4 fru, 1 glc inulin-type fructo-oligosaccharide) -> 4 D-Fructose + D-glucose  (extracellular space)

4. Beta-2-1 fructan degradation, extracellular (KESTOTTRASEe), EC 3.2.1.65
   3 H2O + Kestotetraose (3 fru, 1 glc inulin-type fructo-oligosaccharide) -> 3 D-Fructose + D-glucose  (extracellular space)

5. a-galactosidase (stachyose) (STYSGH), EC 3.2.1.22
   H2O + Stachyose <-> D-Galactose + Raffinose  (cytosol)
   Genes: OIE_RS0106515 or OIE_RS19380 or OIE_RS19280 or OIE_RS19260 or OIE_RS08060
   MetaNetX MNXR35877

6. Raffinose galactohydrolase (RAFGH), EC 3.2.1.22
   H2O + Raffinose -> D-Galactose + Sucrose  (cytosol)
   Genes: OIE_RS0106515 or OIE_RS19280 or OIE_RS19380 or OIE_RS19260 or OIE_RS08060
   MetaNetX MNXR32322

7. raffinose hydrolyzing enzyme (RAFH), EC 3.2.1.26
   H2O + Raffinose -> D-Fructose + Melibiose  (cytosol)
   Genes: OIE_RS19385
   MetaNetX MNXR84097

8. a-galactosidase (melibiose) (GALS3), EC 3.2.1.22
   H2O + Melibiose -> D-Galactose + D-glucose  (cytosol)
   Genes: OIE_RS19260 or OIE_RS08060 or OIE_RS0106515 or OIE_RS19380 or OIE_RS19280
   MetaNetX MNXR93706